One subsystem of 2702.148 (emmamglass/bacterialvaginosis_interactions), a genome-scale metabolic model of Gardnerella vaginalis: 34 reactions and 6 genes.
The model file names no subsystems; reactions are grouped by the subsystem or pathway that their identifiers have in BiGG, VMH, KEGG or MetaCyc, so a group may be only a fragment of its pathway.
Gene identifiers with a prefix, such as gva:HMPREF0424_0812, appear to be sequence matches in KEGG and can belong to other species.

- Palmitate + ATP + CoA => Palmitoyl-CoA + PPi + AMP + H+ in the cytosol. Acyl-Coenzyme A Ligase (EC 6.2.1.3), encoded by gva:HMPREF0424_0812 or gva:HMPREF0424_0860 or gva:HMPREF0424_0949.
- CoA + H+ + hexadecanoyl-acp <=> Palmitoyl-CoA + ACP in the cytosol. [Acyl-Carrier-Protein] Acetyltransferase, no gene assigned.
- Myristoyl-ACP + Malonyl-acyl-carrierprotein- <=> 3-oxohexadecanoyl-acp + ACP + CO2 in the cytosol. 3-oxoacyl-[acyl-carrier-protein] synthase (EC 2.3.1.179, 2.3.1.180, 2.3.1.41), encoded by gva:HMPREF0424_1197.
- R-3-hydroxypalmitoyl-acyl-carrierprotein- + NADP + 2 H+ <=> NADPH + 3-oxohexadecanoyl-acp in the cytosol. (3R)-3-Hydroxypalmitoyl-[acyl-carrier-protein]:NADP+ oxidoreductase (EC 1.1.1.100, 2.3.1.85, 2.3.1.86), encoded by gva:HMPREF0424_1197.
- Acetyl-ACP + Malonyl-acyl-carrierprotein- <=> Acetoacetyl-ACP + CO2 + ACP in the cytosol. Acetoacetyl-[Acyl-Carrier Protein] Synthase (EC 2.3.1.179, 2.3.1.180, 2.3.1.41), encoded by gva:HMPREF0424_1197.
- (R)-3-Hydroxybutanoyl-[acyl-carrier protein] + NADP <=> NADPH + Acetoacetyl-ACP in the cytosol. (3R)-3-Hydroxybutanoyl-[acyl-carrier protein]:NADP+ oxidoreductase (EC 1.1.1.100, 2.3.1.85, 2.3.1.86), encoded by gva:HMPREF0424_1197.
- hexadecanoyl-acp + H+ + Malonyl-acyl-carrierprotein- <=> 3-Oxostearoyl-[acp] + CO2 + ACP in the cytosol. 3-Oxoacyl-[Acyl-Carrier-Protein] Synthase Homolog (EC 2.3.1.-, 2.3.1.179, 2.3.1.41), encoded by gva:HMPREF0424_1197.
- Dodecanoyl-ACP + Malonyl-acyl-carrierprotein- <=> CO2 + 3-oxotetradecanoyl-acp + ACP in the cytosol. Beta-Ketoacyl-Acp Synthetase (EC 2.3.1.179, 2.3.1.180, 2.3.1.41), encoded by gva:HMPREF0424_1197.
- HMA + NADP <=> 3-oxotetradecanoyl-acp + NADPH in the cytosol. 3-Oxo-Meristoyl-[Acyl-Carrier Protein] Reductase (EC 1.1.1.100, 2.3.1.85, 2.3.1.86), encoded by gva:HMPREF0424_1197.
- Decanoyl-ACP + Malonyl-acyl-carrierprotein- <=> CO2 + 3-oxododecanoyl-acp + ACP in the cytosol. 3-oxo-dodecanoyl-[acyl-carrier protein] synthase (EC 2.3.1.179, 2.3.1.180, 2.3.1.41), encoded by gva:HMPREF0424_1197.
- D-3-Hydroxydodecanoyl-[acp] + NADP <=> 3-oxododecanoyl-acp + NADPH in the cytosol. 3-Oxo-Dodecanoyl-[Acyl-Carrier Protein] Reductase (EC 1.1.1.100, 2.3.1.85, 2.3.1.86), encoded by gva:HMPREF0424_1197.
- Malonyl-CoA + H+ + ACP <=> CoA + Malonyl-acyl-carrierprotein- in the cytosol. FabD (EC 2.3.1.39, 2.3.1.85, 2.3.1.86), encoded by gva:HMPREF0424_1197.
- Octanoyl-ACP + Malonyl-acyl-carrierprotein- <=> 3-oxodecanoyl-acp + CO2 + ACP in the cytosol. 3-oxo-decanoyl-[acyl-carrier protein] synthase (EC 2.3.1.179, 2.3.1.180, 2.3.1.41), encoded by gva:HMPREF0424_1197.
- (R)-3-Hydroxydecanoyl-[acyl-carrier protein] + NADP <=> NADPH + H+ + 3-oxodecanoyl-acp in the cytosol. (3R)-3-Hydroxydecanoyl-[acyl-carrier-protein]:NADP+ oxidoreductase (EC 1.1.1.100, 2.3.1.85, 2.3.1.86), encoded by gva:HMPREF0424_1197.
- Acetyl-CoA + ACP <=> CoA + Acetyl-ACP in the cytosol. 3-oxoacyl-[acyl-carrier-protein] synthase III, beta-ketoacyl-ACP synthase III / 3-ketoacyl-acyl carrier protein synthase III (KAS III) (EC 2.3.1.179, 2.3.1.180, 2.3.1.38), encoded by gva:HMPREF0424_1197.
- Butyryl-ACP + Malonyl-acyl-carrierprotein- <=> 3-Oxohexanoyl-[acp] + CO2 + ACP in the cytosol. 3-oxo-hexanoyl-[acyl-carrier protein] synthase (EC 2.3.1.179, 2.3.1.180, 2.3.1.41), encoded by gva:HMPREF0424_1197.
- NADP + D-3-Hydroxyhexanoyl-[acp] <=> NADPH + 3-Oxohexanoyl-[acp] in the cytosol. 3-Hydroxyhexanoyl-[Acyl-Carrier Protein] Reductase (EC 1.1.1.100, 2.3.1.85, 2.3.1.86), encoded by gva:HMPREF0424_1197.
- H+ + Hexanoyl-ACP + Malonyl-acyl-carrierprotein- <=> CO2 + 3-oxooctanoyl-acp + ACP in the cytosol. 3-oxo-octanoyl-[acyl-carrier protein] synthase (EC 2.3.1.179, 2.3.1.180, 2.3.1.41), encoded by gva:HMPREF0424_1197.
- (R)-3-Hydroxyoctanoyl-[acyl-carrier protein] + NADP <=> 3-oxooctanoyl-acp + NADPH + H+ in the cytosol. (3R)-3-Hydroxyoctanoyl-[acyl-carrier-protein]:NADP+ oxidoreductase (EC 1.1.1.100, 2.3.1.85, 2.3.1.86), encoded by gva:HMPREF0424_1197.
- Dodecanoyl-ACP + NAD <=> (2E)-Dodecenoyl-[acp] + NADH + 2 H+ in the cytosol. Trans Dodec-2-Enoyl-[Acp] Reductase (EC 1.3.1.9, 2.3.1.86), encoded by gva:HMPREF0424_1197 or sgy:Sgly_3035.
- D-3-Hydroxydodecanoyl-[acp] <=> H2O + (2E)-Dodecenoyl-[acp] in the cytosol. Fatty-Acid Synthase (EC 2.3.1.85, 2.3.1.86, 4.2.1.58), encoded by gva:HMPREF0424_1197.
- Decanoyl-ACP + NAD <=> (2E)-Decenoyl-[acp] + NADH + 2 H+ in the cytosol. 2enoyl-acp reductase (c10:0) (EC 1.3.1.9, 2.3.1.86), encoded by gva:HMPREF0424_1197 or sgy:Sgly_3035.
- (R)-3-Hydroxydecanoyl-[acyl-carrier protein] <=> H2O + H+ + (2E)-Decenoyl-[acp] in the cytosol. Fatty-Acid Synthase (EC 2.3.1.85, 2.3.1.86, 4.2.1.58), encoded by gva:HMPREF0424_1197.
- (R)-3-Hydroxyoctanoyl-[acyl-carrier protein] <=> (2E)-Octenoyl-[acp] + H2O in the cytosol. Fatty-Acid Synthase (EC 2.3.1.85, 2.3.1.86, 4.2.1.58), encoded by gva:HMPREF0424_1197.
- Octanoyl-ACP + NAD <=> NADH + H+ + (2E)-Octenoyl-[acp] in the cytosol. Trans Oct-2-Enoyl-[Acp] Reductase (EC 1.3.1.9, 2.3.1.86), encoded by gva:HMPREF0424_1197 or sgy:Sgly_3035.
- HMA <=> (2E)-Tetradecenoyl-[acp] + H2O in the cytosol. Fatty-Acid Synthase (EC 2.3.1.85, 2.3.1.86, 4.2.1.59), encoded by gva:HMPREF0424_1197.
- NAD + Myristoyl-ACP <=> NADH + 2 H+ + (2E)-Tetradecenoyl-[acp] in the cytosol. C-acyltransferase(decarboxylating, oxoacyl- and enoyl-reducing) (EC 1.3.1.9, 2.3.1.86), encoded by gva:HMPREF0424_1197 or sgy:Sgly_3035.
- NAD + hexadecanoyl-acp <=> (2E)-Hexadecenoyl-[acp] + NADH + H+ in the cytosol. 2enoyl-acp reductase (c16:0) (EC 1.3.1.9, 2.3.1.86), encoded by gva:HMPREF0424_1197 or sgy:Sgly_3035.
- 2 H+ + R-3-hydroxypalmitoyl-acyl-carrierprotein- <=> H2O + (2E)-Hexadecenoyl-[acp] in the cytosol. Fatty-Acid Synthase (EC 2.3.1.85, 2.3.1.86, 4.2.1.61), encoded by gva:HMPREF0424_1197.
- Hexanoyl-ACP + NAD <=> (2E)-Hexenoyl-[acp] + NADH + H+ in the cytosol. Trans Hex-2-Enoyl-[Acp]-Reductase (EC 1.3.1.9, 2.3.1.86), encoded by gva:HMPREF0424_1197 or sgy:Sgly_3035.
- D-3-Hydroxyhexanoyl-[acp] <=> H2O + (2E)-Hexenoyl-[acp] in the cytosol. Fatty-Acid Synthase (EC 2.3.1.85, 2.3.1.86, 4.2.1.58), encoded by gva:HMPREF0424_1197.
- Butyryl-ACP + NAD <=> But-2-enoyl-[acyl-carrier protein] + NADH + 2 H+ in the cytosol. 2enoyl-acp reductase (c4:0) (EC 1.3.1.9, 2.3.1.86), encoded by gva:HMPREF0424_1197 or sgy:Sgly_3035.
- (R)-3-Hydroxybutanoyl-[acyl-carrier protein] <=> H2O + But-2-enoyl-[acyl-carrier protein] in the cytosol. Crotonoyl-[Acyl-Carrier-Protein] Hydratase (EC 4.2.1.58), encoded by gva:HMPREF0424_1197.
- ATP + Acetyl-CoA + H2CO3 => ADP + Phosphate + H+ + Malonyl-CoA in the cytosol. ACCOACr (EC 6.4.1.2), encoded by gva:HMPREF0424_1199.

Subsystem: Fatty acid biosynthesis